SRR9219888.asm1 (Gibbons-Lab/2021_microbiome_course_data): Amino acids and related molecules
Organism: an organism or community that the file does not name
18 reactions and 18 genes.
The model file names no subsystems; reactions are grouped by the subsystem or pathway that their identifiers have in BiGG, VMH, KEGG or MetaCyc, so a group may be only a fragment of its pathway.

1. Tetrahydrodipicolinate acetyltransferase (APATi), EC 2.3.1.-, 2.3.1.89
   Acetyl-CoA + H2O + 2,3,4,5-Tetrahydrodipicolinate <-> N Acetyl L 2 amino 6 oxopimelate + CoA  (cytosol)
   Genes: k141_282_3
   Rhea 13085, 13086; KEGG R04364; MetaNetX MNXR95864

2. Acetyl L L diaminopimelate aminotransferase (APTA1i)
   N Acetyl L 2 amino 6 oxopimelate + L-Glutamate -> N6 Acetyl LL 2 6 diaminopimelate + 2-Oxoglutarate  (cytosol)
   Genes: k141_220_27
   MetaNetX MNXR95903

3. N6 acetyl LL 2 6 diaminoheptanedioate amidohydrolase (ADPDA)
   N6 Acetyl LL 2 6 diaminopimelate + H2O <-> LL-2,6-Diaminoheptanedioate + Acetate  (cytosol)
   Genes: k141_293_81
   MetaNetX MNXR95477

4. Histidinol phosphate transaminase (HSTPTr), EC 2.6.1.9
   L-Glutamate + 3-(Imidazol-4-yl)-2-oxopropyl phosphate <-> 2-Oxoglutarate + L-Histidinol phosphate  (cytosol)
   Genes: k141_218_69
   Rhea 23744, 23745; KEGG R03243; MetaNetX MNXR95852

5. Ornithine transaminase (ORNTA_1), EC 2.6.1.13
   2-Oxoglutarate + L Ornithine -> L-Glutamate 5-semialdehyde + L-Glutamate  (cytosol)
   Genes: k141_55_6
   Rhea 25160, 25161; KEGG R00667; MetaNetX MNXR102220

6. Gamma glutamyltransferase (GGTAe2), EC 3.4.19.13
   Reduced glutathione + H2O <-> Cys Gly + L-Glutamate  (extracellular space)
   Genes: k141_208_105
   Rhea 28807, 28808; KEGG R00494; MetaNetX MNXR100136

7. 3 hydroxyisobutyrate dehydrogenase (HIBD)
   3-Hydroxy-2-methylpropanoate + NAD+ -> 2-Methyl-3-oxopropanoate + H+ + NADH  (cytosol)
   Genes: k141_237_25 or k141_273_5
   MetaNetX MNXR100632

8. Imidazole glycerol 3 phosphate synthase (IG3PS_1), EC 2.4.2.-, 4.1.3.-
   L-Glutamine + 5-[(5-phospho-1-deoxyribulos-1-ylamino)methylideneamino]-1-(5-phosphoribosyl)imidazole-4-carboxamide -> 5-Amino-1-(5-Phospho-D-ribosyl)imidazole-4-carboxamide + D-erythro-1-(Imidazol-4-yl)glycerol 3-phosphate + L-Glutamate + H+  (cytosol)
   Genes: k141_218_65 or (k141_218_65 and k141_218_67)
   Rhea 24793, 24794; KEGG R04558; MetaNetX MNXR100811

9. Imidazoleglycerol phosphate dehydratase (IGPDH_1), EC 4.2.1.19
   D-erythro-1-(Imidazol-4-yl)glycerol 3-phosphate -> H2O + 3-(Imidazol-4-yl)-2-oxopropyl phosphate  (cytosol)
   Genes: k141_218_68
   Rhea 11040, 11041; KEGG R03457; MetaNetX MNXR100813

10. Ornithine carbamoyltransferase (OCBT_1), EC 2.1.3.3
   Carbamoyl phosphate + L Ornithine <-> L-Citrulline + H+ + Phosphate  (cytosol)
   Genes: k141_216_15 or k141_253_6
   Rhea 19513, 19514; KEGG R01398; MetaNetX MNXR102137

11. Phosphoribosyl AMP cyclohydrolase (PRAMPC_1), EC 3.5.4.19
   H2O + 1-(5-Phosphoribosyl)-AMP -> 1-(5-Phosphoribosyl)-5-[(5-phosphoribosylamino)methylideneamino]imidazole-4-carboxamide  (cytosol)
   Genes: k141_218_64
   Rhea 20049, 20050; KEGG R04037; MetaNetX MNXR103154

12. O succinylhomoserine lyase  methanethiol (SHSL3), EC 4.2.99.9
   Methanethiol + O-Succinyl-L-homoserine -> H+ + L-Methionine + Succinate  (cytosol)
   Genes: k141_20_43
   MetaNetX MNXR104383

13. L methionine R oxide  H2O2 (METSR_R2)
   Hydrogen peroxide + L-Methionine -> H2O + L methionine R oxide  (cytosol)
   Genes: k141_59_86
   MetaNetX MNXR101486

14. L methionine R oxide reductase  trdrd (METSR_R1)
   L methionine R oxide + Reduced thioredoxin -> H2O + L-Methionine + Oxidized thioredoxin  (cytosol)
   Genes: k141_59_86
   MetaNetX MNXR101485

15. L methionine S oxide reductase  H2O2 (METSR_S2)
   Hydrogen peroxide + L-Methionine -> H2O + L Methionine S oxide  (cytosol)
   Genes: k141_253_31
   MetaNetX MNXR101479

16. L methionine S oxide reductase  trdrd (METSR_S1), EC 1.8.4.13, 1.8.4.14
   L Methionine S oxide + Reduced thioredoxin -> H2O + L-Methionine + Oxidized thioredoxin  (cytosol)
   Genes: k141_253_31
   KEGG R02025; MetaNetX MNXR101484

17. Tryptophanase  L cysteine (TRPAS1), EC 4.4.1.1, 4.4.1.28, 4.4.1.8
   L-Cysteine + H2O -> Hydrogen sulfide + Ammonium + Pyruvate  (cytosol)
   Genes: k141_20_43
   Rhea 24931, 24932; KEGG R00782; MetaNetX MNXR96994

18. 2 keto 4 methylthiobutyrate transamination (UNK5)
   2-keto-4-methylthiobutyrate + L-Aspartate -> L-Methionine + Oxaloacetate  (cytosol)
   Genes: k141_153_4
   MetaNetX MNXR105129

Genes: k141_293_81, k141_282_3, k141_220_27, k141_208_105, k141_237_25, k141_273_5, k141_218_69, k141_218_65, k141_218_67, k141_218_68, k141_59_86, k141_253_31, k141_216_15, k141_253_6, k141_55_6, k141_218_64, k141_20_43, k141_153_4